One subsystem of KBase model GCF_000015665.1, a genome-scale metabolic model of Prochlorococcus marinus str. MIT 9515: 27 reactions and 20 genes.
The model file names no subsystems; reactions are grouped by the subsystem or pathway that their identifiers have in BiGG, VMH, KEGG or MetaCyc, so a group may be only a fragment of its pathway.

1. ATP:dCDP phosphotransferase, EC 2.7.4.6
   ATP + dCDP ⇌ ADP + dCTP  (cytosol)
   Genes: ndk
   KEGG R02326

2. dCTP aminohydrolase, EC 3.5.4.13
   H2O + H+ + dCTP → NH3 + dUTP  (cytosol)
   Genes: dcd
   KEGG R02325

3. ATP:dUDP phosphotransferase, EC 2.7.4.6
   ATP + dUDP ⇌ ADP + dUTP  (cytosol)
   Genes: ndk
   KEGG R02331

4. Cytosine aminohydrolase, EC 3.5.4.1
   H2O + H+ + Cytosine → NH3 + Uracil  (cytosol)
   Genes: P9515_RS07070
   KEGG R00974

5. uracil hydro-lyase (adding D-ribose 5-phosphate;pseudouridine-5'-phosphate-forming), EC 3.2.-.-, 4.2.1.70
   Uracil + ribose-5-phosphate → H2O + Pseudouridine 5'-phosphate  (cytosol)
   Genes: (truB and truA) or P9515_RS01085
   KEGG R01055

6. UMP:diphosphate phospho-alpha-D-ribosyltransferase, EC 2.4.2.9
   Uracil + PRPP → PPi + H+ + UMP  (cytosol)
   Genes: pyrR and P9515_RS03995
   KEGG R00966

7. UDP-glucose glucophosphohydrolase, EC 3.6.1.45, 3.6.1.8, 3.6.1.9
   2 H+ + Glucose-1-phosphate + UMP → H2O + UDP-glucose  (cytosol)
   KEGG R00287

8. ATP:UMP phosphotransferase, EC 2.7.4.14, 2.7.4.22, 2.7.4.4
   ATP + H+ + UMP → ADP + UDP  (cytosol)
   KEGG R00158

9. Orotidine-5'-phosphate:diphosphate phospho-alpha-D-ribosyl-transferase, EC 2.4.2.10
   PRPP + Orotate → PPi + H+ + Orotidylic acid  (cytosol)
   Genes: pyrE
   KEGG R01870

10. orotidine-5'-phosphate carboxy-lyase (UMP-forming), EC 4.1.1.23
   H+ + Orotidylic acid → CO2 + UMP  (cytosol)
   Genes: pyrF
   KEGG R00965

11. (S)-Dihydroorotate amidohydrolase, EC 3.5.2.3
   H2O + S-Dihydroorotate ⇌ H+ + N-Carbamoyl-L-aspartate  (cytosol)
   Genes: pyrC and P9515_RS02865
   KEGG R01993

12. 5-Methylcytosine aminohydrolase, EC 3.5.4.1
   H2O + H+ + 5-Methylcytosine → NH3 + Thymine  (cytosol)
   Genes: P9515_RS07070
   KEGG R01411

13. hydrogen-carbonate:L-glutamine amido-ligase (ADP-forming, carbamate-phosphorylating), EC 6.3.5.5
   H2O + 2 ATP + L-Glutamine + H2CO3 → 2 ADP + Phosphate + L-Glutamate + 2 H+ + Carbamoylphosphate  (cytosol)
   Genes: carB and carA
   KEGG R00575

14. Carbamoyl-phosphate:L-aspartate carbamoyltransferase, EC 2.1.3.2
   L-Aspartate + Carbamoylphosphate → Phosphate + H+ + N-Carbamoyl-L-aspartate  (cytosol)
   Genes: P9515_RS01290
   KEGG R01397

15. ATP:UDP phosphotransferase, EC 2.7.4.6
   ATP + UDP ⇌ ADP + UTP  (cytosol)
   Genes: ndk
   KEGG R00156

16. UTP:L-glutamine amido-ligase (ADP-forming), EC 6.3.4.2
   H2O + ATP + L-Glutamine + UTP → ADP + Phosphate + L-Glutamate + CTP + 2 H+  (cytosol)
   Genes: P9515_RS09035
   KEGG R00573

17. UTP:ammonia ligase(ADP-forming), EC 6.3.4.2
   ATP + NH3 + UTP ⇌ ADP + Phosphate + CTP + 2 H+  (cytosol)
   Genes: P9515_RS09035
   KEGG R00571

18. CTP aminohydrolase, EC 3.5.4.13
   H2O + CTP + H+ → NH3 + UTP  (cytosol)
   Genes: dcd
   KEGG R00568

19. ATP:CDP phosphotransferase, EC 2.7.4.6
   ATP + CDP ⇌ ADP + CTP  (cytosol)
   Genes: ndk
   KEGG R00570

20. 2'-Deoxyuridine 5'-triphosphate:oxydized-thioredoxin 2'-oxidoreductase, EC 1.17.4.2
   CTP + trdrd → H2O + dCTP + trdox  (cytosol)
   KEGG R02022

21. NADPH:oxidized-thioredoxin oxidoreductase, EC 1.6.4.5, 1.8.1.9
   NADPH + H+ + trdox ⇌ NADP + trdrd  (cytosol)
   Genes: P9515_RS01175 and trxB
   KEGG R02016

22. ATP:CMP phosphotransferase, EC 2.7.4.14, 2.7.4.25
   ATP + CMP + H+ → ADP + CDP  (cytosol)
   KEGG R00512

23. ATP:dUMP phosphotransferase, EC 2.7.4.4, 2.7.4.9
   ADP + dUDP → ATP + H+ + dUMP  (cytosol)
   KEGG R02098

24. 2'-Deoxyuridine 5'-monophosphate phosphohydrolase, EC 3.1.3.5
   H2O + dUMP → Phosphate + Deoxyuridine  (cytosol)
   Genes: surE
   KEGG R02102

25. 5,10-methylenetetrahydrofolate,NADPH:dUMP C-methyltransferase, EC 2.1.1.148
   5-10-Methylenetetrahydrofolate + dUMP + FADH2 → FAD + H+ + Tetrahydrofolate + dTMP  (cytosol)
   KEGG R06613

26. ATP:dTMP phosphotransferase, EC 2.7.4.12, 2.7.4.13, 2.7.4.9
   ATP + H+ + dTMP ⇌ ADP + dTDP  (cytosol)
   Genes: tmk
   KEGG R02094

27. ATP:dTDP phosphotransferase, EC 2.7.4.6
   ATP + dTDP ⇌ ADP + TTP  (cytosol)
   Genes: ndk
   KEGG R02093

Subsystem: Pyrimidine metabolism